AGORA2 Haemophilus influenzae 7P49H1: Vitamin B12 metabolism
Organism: Haemophilus influenzae 7P49H1
8 reactions.
Reactions are grouped by the subsystem they have in other AGORA2 strains.

1. Cobinamide adenyltransferase (CBIAT), EC 2.5.1.17
   ATP + Cobinamide + H+ <-> Adenosyl cobinamide + triphosphate(5-)  (cytoplasm)
   MetaNetX MNXR81868

2. Adenosyl cobinamide kinase (ADOCBIK), EC 2.7.1.156
   Adenosyl cobinamide + ATP -> Adenosyl cobinamide phosphate + ADP + H+  (cytoplasm)
   MetaNetX MNXR81559

3. Adenosyl cobinamide phosphate guanyltransferase (ACBIPGT), EC 2.7.1.156
   Adenosyl cobinamide phosphate + GTP + H+ -> Adenosine-GDP-cobinamide + Diphosphate  (cytoplasm)
   MetaNetX MNXR356

4. Adenosylcobalamin 5-phosphate synthase (ADOCBLS), EC 3.1.3.73
   Adenosine-GDP-cobinamide + N1-(alpha-D-ribosyl)-5,6-dimethylbenzimidazole -> Adenosylcobalamin + GMP + H+  (cytoplasm)
   MetaNetX MNXR81563

5. alpha-ribazole 5-phosphate phosphatase (RZ5PP), EC 3.1.3.-
   N1-(5-Phospho-alpha-D-ribosyl)-5,6-dimethylbenzimidazole + H2O -> phosphate + N1-(alpha-D-ribosyl)-5,6-dimethylbenzimidazole  (cytoplasm)
   MetaNetX MNXR4671

6. uroporphyrinogen methyltransferase (UPP3MT), EC 2.1.1.107
   2 S-Adenosyl-L-methionine + Uroporphyrinogen III -> 2 S-Adenosyl-L-homocysteine + dihydrosirohydrochlorin + H+  (cytoplasm)
   MetaNetX MNXR5286

7. sirohydrochlorin dehydrogenase (NAD) (SHCHD2), EC 1.3.1.76, 2.1.1.107
   dihydrosirohydrochlorin + NAD+ -> H+ + NADH + sirohydrochlorin  (cytoplasm)
   MetaNetX MNXR69898

8. sirohydrochlorin ferrochelatase (SHCHF), EC 2.1.1.107, 1.3.1.76, 4.99.1.4
   Fe2+ + sirohydrochlorin -> 3 H+ + Siroheme  (cytoplasm)
   MetaNetX MNXR69900